# Metabolic pathways - Papaver somniferum (opium poppy) (part 7 of 16)
KEGG pathway psom01100
Organism: Papaver somniferum (opium poppy) (Eukaryotes > Plants > Eudicots > Poppy family)
Genes are placed on KEGG's reference pathway by orthology. The organism may not use every step.

Citrate cycle (TCA cycle, Krebs cycle) (module M00009, partly present):
(7) Succinyl-CoA <=> Succinate. GTP + Succinate + CoA <=> GDP + Orthophosphate + Succinyl-CoA (R00432, EC 6.2.1.4). Catalysed by succinyl-CoA synthetase alpha subunit: 113299574, 113303401; succinyl-CoA synthetase beta subunit: 113318419, 113349865. Alternatively: ITP + Succinate + CoA <=> IDP + Orthophosphate + Succinyl-CoA (R00727, EC 6.2.1.4). Catalysed by succinyl-CoA synthetase alpha subunit: 113299574, 113303401; succinyl-CoA synthetase beta subunit: 113318419, 113349865.
(8) Succinate <=> Fumarate. Quinone + Succinate <=> Hydroquinone + Fumarate (R02164, EC 1.3.5.1). Catalysed by succinate dehydrogenase (ubiquinone) flavoprotein subunit: 113289231, 113289232, 113293787, 113293805; succinate dehydrogenase (ubiquinone) iron-sulfur subunit: 113276107, 113290431, 113327576, 113335886.
(9) Fumarate <=> (S)-Malate. (S)-Malate <=> Fumarate + H2O (R01082, EC 4.2.1.2). Catalysed by fumarate hydratase, class II: 113333675, 113342235.
(10) (S)-Malate <=> Oxaloacetate. Reaction R00342 (113297221, 113302441, 113313205, 113317978, 113322485, 113349930, 113297073, 113302262, 113317930, 113331979, 113334105, 113347368, 113347395), as in step 6 of module M00012.

Cholesterol biosynthesis, FPP => cholesterol (module M00101, partly present):
(1) trans,trans-Farnesyl diphosphate <=> Presqualene diphosphate. 2 trans,trans-Farnesyl diphosphate <=> Diphosphate + Presqualene diphosphate (R00702, EC 2.5.1.21). Catalysed by farnesyl-diphosphate farnesyltransferase: 113288764, 113289395, 113346193.
(2) Presqualene diphosphate <=> Squalene. Presqualene diphosphate + NADPH + H+ <=> Diphosphate + Squalene + NADP+ (R02872, EC 2.5.1.21). Catalysed by farnesyl-diphosphate farnesyltransferase: 113288764, 113289395, 113346193.
(3) Squalene <=> (S)-2,3-Epoxysqualene. Squalene + Oxygen + [Reduced NADPH---hemoprotein reductase] <=> (S)-2,3-Epoxysqualene + [Oxidized NADPH---hemoprotein reductase] + H2O (R02874, EC 1.14.14.17). Catalysed by squalene monooxygenase: 113283435, 113286643, 113288492, 113356619.
(4) (S)-2,3-Epoxysqualene <=> Lanosterol. Reaction R03199. No gene is listed for this step.
(5) Lanosterol <=> 4,4-Dimethyl-5alpha-cholesta-8,14,24-trien-3beta-ol. Lanosterol + 3 [Reduced NADPH---hemoprotein reductase] + 3 Oxygen <=> 4,4-Dimethyl-5alpha-cholesta-8,14,24-trien-3beta-ol + Formate + 3 [Oxidized NADPH---hemoprotein reductase] + 4 H2O (R05640, EC 1.14.14.154). Catalysed by sterol 14alpha-demethylase: 113309841, 113321918.
(6) 4,4-Dimethyl-5alpha-cholesta-8,14,24-trien-3beta-ol <=> 14-Demethyllanosterol. 14-Demethyllanosterol + NADP+ <=> 4,4-Dimethyl-5alpha-cholesta-8,14,24-trien-3beta-ol + NADPH + H+ (R05639, EC 1.3.1.70). Catalysed by Delta14-sterol reductase: 113298785, 113307626.
(7) 14-Demethyllanosterol <=> 4alpha-Methylzymosterol-4-carboxylate. Reaction R07509. No gene is listed for this step.
(8) 4alpha-Methylzymosterol-4-carboxylate <=> 3-Keto-4-methylzymosterol. Reaction R07494. No gene is listed for this step.
(9) 3-Keto-4-methylzymosterol <=> 4alpha-Methylzymosterol. Reaction R07495. No gene is listed for this step.
(10) 4alpha-Methylzymosterol <=> 4alpha-Carboxy-5alpha-cholesta-8,24-dien-3beta-ol. Reaction R12403. No gene is listed for this step.
(11) 4alpha-Carboxy-5alpha-cholesta-8,24-dien-3beta-ol <=> Zymosterone. Reaction R12404. No gene is listed for this step.
(12) Zymosterone <=> Zymosterol. Reaction R12405. No gene is listed for this step.
(13) Zymosterol <=> 5alpha-Cholest-8-en-3beta-ol. Zymosterol + NADPH + H+ <=> 5alpha-Cholest-8-en-3beta-ol + NADP+ (R07498, EC 1.3.1.72). Catalysed by Delta24-sterol reductase: 113275275, 113282591.
(14) 5alpha-Cholest-8-en-3beta-ol <=> Lathosterol. Lathosterol <=> 5alpha-Cholest-8-en-3beta-ol (R03353, EC 5.3.3.5). Catalysed by cholestenol Delta-isomerase: 113280157, 113290034.
(15) Lathosterol <=> 7-Dehydrocholesterol. Lathosterol + 2 Ferrocytochrome b5 + Oxygen + 2 H+ <=> 7-Dehydrocholesterol + 2 Ferricytochrome b5 + 2 H2O (R07215, EC 1.14.19.20). Catalysed by Delta7-sterol 5-desaturase: 113275393, 113282225.
(16) 7-Dehydrocholesterol <=> Cholesterol. Cholesterol + NAD+ <=> 7-Dehydrocholesterol + NADH + H+ (R01451, EC 1.3.1.21). Catalysed by 7-dehydrocholesterol reductase: 113298913, 113298926, 113358687. Alternatively: Cholesterol + NADP+ <=> 7-Dehydrocholesterol + NADPH + H+ (R01456, EC 1.3.1.21). Catalysed by 7-dehydrocholesterol reductase: 113298913, 113298926, 113358687.

GPI-anchor biosynthesis, core oligosaccharide (module M00065, partly present):
(1) 1-Phosphatidyl-D-myo-inositol <=> (GlcNAc)1 (Ino-P)1. UDP-N-acetyl-D-glucosamine + 1-Phosphatidyl-D-myo-inositol <=> UDP + G00143 (R05916, EC 2.4.1.198). Catalysed by phosphatidylinositol N-acetylglucosaminyltransferase subunit A: 113288136, 113302437; phosphatidylinositol N-acetylglucosaminyltransferase subunit H: 113346825; phosphatidylinositol N-acetylglucosaminyltransferase subunit C: 113308101, 113338753; phosphatidylinositol N-acetylglucosaminyltransferase subunit Q: 113299268, 113358338; phosphatidylinositol N-acetylglucosaminyltransferase subunit P: 113279064, 113290167, 113292914, 113302274; dolichol phosphate-mannose biosynthesis regulatory protein: 113313669, 113323362.
(2) (GlcNAc)1 (Ino-P)1 <=> (GlcN)1 (Ino-P)1. G00143 + H2O <=> G00144 + Acetate (R05917, EC 3.5.1.89). Catalysed by N-acetylglucosaminylphosphatidylinositol deacetylase: 113332652, 113346804.
(3) (GlcN)1 (Ino-P)1 <=> (GlcN)1 (Ino(acyl)-P)1. G00144 + Palmitoyl-CoA <=> G00145 + CoA (R05918, EC 2.3.-.-). Catalysed by glucosaminylphosphatidylinositol acyltransferase: 113297111, 113302346.
(4) (GlcN)1 (Ino(acyl)-P)1 <=> (GlcN)1 (Ino(acyl)-P)1 (Man)1. Dolichyl phosphate D-mannose + G00145 <=> Dolichyl phosphate + G00146 (R05919, EC 2.4.1.-). Catalysed by GPI mannosyltransferase 1 subunit M: 113291664; GPI mannosyltransferase 1 subunit X: 113297417, 113304863, 113336745, 113357322.
(5) (GlcN)1 (Ino(acyl)-P)1 (Man)1 <=> (GlcN)1 (Ino(acyl)-P)1 (Man)2. G00146 + Dolichyl phosphate D-mannose <=> G13128 + Dolichyl phosphate (R12350, EC 2.4.1.-). Catalysed by GPI mannosyltransferase 2: 113297617, 113301819.
(6) (GlcN)1 (Ino(acyl)-P)1 (Man)2 <=> (GlcN)1 (Ino(acyl)-P)1 (Man)2 (EtN)1 (P)1. G13128 + Phosphatidylethanolamine <=> G00148 + 1,2-Diacyl-sn-glycerol (R12351, EC 2.7.-.-). Catalysed by GPI ethanolamine phosphate transferase 1: 113276385, 113343704.
(7) (GlcN)1 (Ino(acyl)-P)1 (Man)2 (EtN)1 (P)1 <=> (GlcN)1 (Ino(acyl)-P)1 (Man)3 (EtN)1 (P)1. Dolichyl phosphate D-mannose + G00148 <=> Dolichyl phosphate + G00149 (R05922, EC 2.4.1.-). Catalysed by GPI mannosyltransferase 3: 113297789, 113301389.
(8) (GlcN)1 (Ino(acyl)-P)1 (Man)3 (EtN)1 (P)1 <=> (GlcN)1 (Ino(acyl)-P)1 (Man)3 (EtN)2 (P)2. Phosphatidylethanolamine + G00149 <=> 1,2-Diacyl-sn-glycerol + G13044 (R08107, EC 2.7.-.-). Catalysed by GPI ethanolamine phosphate transferase 2/3 subunit F: 113280852, 113297846, 113326949, 113332532; GPI ethanolamine phosphate transferase 3 subunit O: 113347080.
(9) (GlcN)1 (Ino(acyl)-P)1 (Man)3 (EtN)2 (P)2 <=> (GlcN)1 (Ino(acyl)-P)1 (Man)3 (EtN)3 (P)3. Phosphatidylethanolamine + G13044 <=> 1,2-Diacyl-sn-glycerol + G13152 (R12702, EC 2.7.-.-). Catalysed by GPI ethanolamine phosphate transferase 2/3 subunit F: 113280852, 113297846, 113326949, 113332532; ethanolamine phosphate transferase 2 subunit G: 113283602, 113356796.

Pimeloyl-ACP biosynthesis, BioC-BioH pathway, malonyl-ACP => pimeloyl-ACP (module M00572, partly present):
(1) Malonyl-[acyl-carrier protein] <=> Malonyl-[acp] methyl ester. Reaction R09543. No gene is listed for this step.
(2) Malonyl-[acp] methyl ester <=> 3-Ketoglutaryl-[acp] methyl ester. Malonyl-[acp] methyl ester + Malonyl-[acyl-carrier protein] <=> 3-Ketoglutaryl-[acp] methyl ester + CO2 + Acyl-carrier protein (R10115, EC 2.3.1.179). Catalysed by 3-oxoacyl-[acyl-carrier-protein] synthase II: 113287429, 113295627, 113320788, 113324825, 113325069, 113326784, 113328148, 113335741, 113336914, 113337164, 113340345, 113344319, 113348511.
(3) 3-Ketoglutaryl-[acp] methyl ester <=> 3-Hydroxyglutaryl-[acp] methyl ester. 3-Ketoglutaryl-[acp] methyl ester + NADPH + H+ <=> 3-Hydroxyglutaryl-[acp] methyl ester + NADP+ (R10116, EC 1.1.1.100). Catalysed by 3-oxoacyl-[acyl-carrier protein] reductase: 113282968, 113292813, 113298180, 113302755.
(4) 3-Hydroxyglutaryl-[acp] methyl ester <=> Enoylglutaryl-[acp] methyl ester. 3-Hydroxyglutaryl-[acp] methyl ester <=> Enoylglutaryl-[acp] methyl ester + H2O (R10117, EC 4.2.1.59). Catalysed by 3-hydroxyacyl-[acyl-carrier-protein] dehydratase: 113286894, 113297834, 113301963, 113325812.
(5) Enoylglutaryl-[acp] methyl ester <=> Glutaryl-[acp] methyl ester. Enoylglutaryl-[acp] methyl ester + NADPH + H+ <=> Glutaryl-[acp] methyl ester + NADP+ (R10118, EC 1.3.1.10). Catalysed by enoyl-[acyl-carrier protein] reductase I: 113276929, 113283183, 113296950, 113325077, 113344434.
(6) Glutaryl-[acp] methyl ester <=> 3-Ketopimeloyl-[acp] methyl ester. Glutaryl-[acp] methyl ester + Malonyl-[acyl-carrier protein] <=> 3-Ketopimeloyl-[acp] methyl ester + CO2 + Acyl-carrier protein (R10119, EC 2.3.1.179). Catalysed by 3-oxoacyl-[acyl-carrier-protein] synthase II: 113287429, 113295627, 113320788, 113324825, 113325069, 113326784, 113328148, 113335741, 113336914, 113337164, 113340345, 113344319, 113348511.
(7) 3-Ketopimeloyl-[acp] methyl ester <=> 3-Hydroxypimeloyl-[acp] methyl ester. 3-Ketopimeloyl-[acp] methyl ester + NADPH + H+ <=> 3-Hydroxypimeloyl-[acp] methyl ester + NADP+ (R10120, EC 1.1.1.100). Catalysed by 3-oxoacyl-[acyl-carrier protein] reductase: 113282968, 113292813, 113298180, 113302755.
(8) 3-Hydroxypimeloyl-[acp] methyl ester <=> Enoylpimeloyl-[acp] methyl ester. 3-Hydroxypimeloyl-[acp] methyl ester <=> Enoylpimeloyl-[acp] methyl ester + H2O (R10121, EC 4.2.1.59). Catalysed by 3-hydroxyacyl-[acyl-carrier-protein] dehydratase: 113286894, 113297834, 113301963, 113325812.
(9) Enoylpimeloyl-[acp] methyl ester <=> Pimeloyl-[acyl-carrier protein] methyl ester. Enoylpimeloyl-[acp] methyl ester + NADPH + H+ <=> Pimeloyl-[acyl-carrier protein] methyl ester + NADP+ (R10122, EC 1.3.1.10). Catalysed by enoyl-[acyl-carrier protein] reductase I: 113276929, 113283183, 113296950, 113325077, 113344434.
(10) Pimeloyl-[acyl-carrier protein] methyl ester <=> Pimeloyl-[acyl-carrier protein]. Reaction R09725. No gene is listed for this step.

Heme biosynthesis, bacteria, glutamyl-tRNA => coproporphyrin III => heme (module M00926, partly present):
(1) L-Glutamyl-tRNA(Glu) <=> (S)-4-Amino-5-oxopentanoate. Reaction R04109 (113313354, 113332996, 113347414), as in step 2 of module M00121.
(2) (S)-4-Amino-5-oxopentanoate <=> 5-Aminolevulinate. Reaction R02272 (113271608, 113281093), as in step 3 of module M00121.
(3) 5-Aminolevulinate <=> Porphobilinogen. Reaction R00036 (113298034, 113302946, 113310933, 113325389), as in step 4 of module M00121.
(4) Porphobilinogen <=> Hydroxymethylbilane. Reaction R00084 (113280224, 113290029), as in step 5 of module M00121.
(5) Hydroxymethylbilane <=> Uroporphyrinogen III. Reaction R03165 (113289472, 113297294, 113297302), as in step 6 of module M00121.
(6) Uroporphyrinogen III <=> Coproporphyrinogen III. Reaction R03197 (113299183, 113310709, 113322501, 113358403), as in step 7 of module M00121.
(7) Coproporphyrinogen III <=> Coproporphyrin III. Coproporphyrinogen III + 3 Oxygen <=> Coproporphyrin III + 3 Hydrogen peroxide (R04178, EC 1.3.3.15). Catalysed by protoporphyrinogen/coproporphyrinogen III oxidase: 113298086, 113333236, 113347067.
(8) Coproporphyrin III <=> Fe-coproporphyrin III. Fe-coproporphyrin III + 2 H+ <=> Coproporphyrin III + Fe2+ (R11329, EC 4.99.1.9). Catalysed by protoporphyrin/coproporphyrin ferrochelatase: 113284340, 113311629, 113347963, 113349397, 113355505.
(9) Fe-coproporphyrin III <=> Heme. Reaction R11522. No gene is listed for this step.

KDO2-lipid A biosynthesis, Raetz pathway, LpxL-LpxM type (module M00060, partly present):
(1) UDP-N-acetyl-alpha-D-glucosamine <=> UDP-3-O-(3-hydroxytetradecanoyl)-N-acetylglucosamine. (3R)-3-Hydroxytetradecanoyl-[acyl-carrier protein] + UDP-N-acetyl-alpha-D-glucosamine <=> Acyl-carrier protein + UDP-3-O-(3-hydroxytetradecanoyl)-N-acetylglucosamine (R04567, EC 2.3.1.129). Catalysed by UDP-N-acetylglucosamine acyltransferase: 113353518, 113354070.
(2) UDP-3-O-(3-hydroxytetradecanoyl)-N-acetylglucosamine <=> UDP-3-O-(3-hydroxytetradecanoyl)-D-glucosamine. UDP-3-O-(3-hydroxytetradecanoyl)-N-acetylglucosamine + H2O <=> UDP-3-O-(3-hydroxytetradecanoyl)-D-glucosamine + Acetate (R04587, EC 3.5.1.108). Catalysed by UDP-3-O-[3-hydroxymyristoyl] N-acetylglucosamine deacetylase: 113273806, 113282542.
(3) UDP-3-O-(3-hydroxytetradecanoyl)-D-glucosamine <=> UDP-2,3-bis(3-hydroxytetradecanoyl)glucosamine. UDP-3-O-(3-hydroxytetradecanoyl)-D-glucosamine + (3R)-3-Hydroxytetradecanoyl-[acyl-carrier protein] <=> UDP-2,3-bis(3-hydroxytetradecanoyl)glucosamine + Acyl-carrier protein (R04550, EC 2.3.1.191). Catalysed by UDP-3-O-[3-hydroxymyristoyl] glucosamine N-acyltransferase: 113287855.
(4) UDP-2,3-bis(3-hydroxytetradecanoyl)glucosamine <=> Lipid X. Reaction R04549. No gene is listed for this step.
(5) UDP-2,3-bis(3-hydroxytetradecanoyl)glucosamine + Lipid X <=> Lipid A disaccharide. UDP-2,3-bis(3-hydroxytetradecanoyl)glucosamine + Lipid X <=> UDP + Lipid A disaccharide (R04606, EC 2.4.1.182). Catalysed by lipid-A-disaccharide synthase: 113288061.
(6) Lipid A disaccharide <=> 2,3,2'3'-Tetrakis(3-hydroxytetradecanoyl)-D-glucosaminyl-1,6-beta-D-glucosamine 1,4'-bisphosphate. ATP + Lipid A disaccharide <=> ADP + 2,3,2'3'-Tetrakis(3-hydroxytetradecanoyl)-D-glucosaminyl-1,6-beta-D-glucosamine 1,4'-bisphosphate (R04657, EC 2.7.1.130). Catalysed by tetraacyldisaccharide 4'-kinase: 113287965, 113305233.
(7) 2,3,2'3'-Tetrakis(3-hydroxytetradecanoyl)-D-glucosaminyl-1,6-beta-D-glucosamine 1,4'-bisphosphate <=> 3-Deoxy-D-manno-octulosonyl-lipid IV(A). 2,3,2'3'-Tetrakis(3-hydroxytetradecanoyl)-D-glucosaminyl-1,6-beta-D-glucosamine 1,4'-bisphosphate + CMP-3-deoxy-D-manno-octulosonate <=> 3-Deoxy-D-manno-octulosonyl-lipid IV(A) + CMP (R04658, EC 2.4.99.12). Catalysed by 3-deoxy-D-manno-octulosonic-acid transferase: 113293083, 113309066.
(8) 3-Deoxy-D-manno-octulosonyl-lipid IV(A) <=> KDO2-lipid IVA. 3-Deoxy-D-manno-octulosonyl-lipid IV(A) + CMP-3-deoxy-D-manno-octulosonate <=> KDO2-lipid IVA + CMP (R05074, EC 2.4.99.13). Catalysed by 3-deoxy-D-manno-octulosonic-acid transferase: 113293083, 113309066.
(9) KDO2-lipid IVA <=> Lauroyl-KDO2-lipid IV(A). Reaction R05146. No gene is listed for this step.
(10) Lauroyl-KDO2-lipid IV(A) <=> KDO2-lipid A. Reaction R05075. No gene is listed for this step.

Siroheme biosynthesis, glutamyl-tRNA => siroheme (module M00846, partly present):
(1) L-Glutamyl-tRNA(Glu) <=> (S)-4-Amino-5-oxopentanoate. Reaction R04109 (113313354, 113332996, 113347414), as in step 2 of module M00121.
(2) (S)-4-Amino-5-oxopentanoate <=> 5-Aminolevulinate. Reaction R02272 (113271608, 113281093), as in step 3 of module M00121.
(3) 5-Aminolevulinate <=> Porphobilinogen. Reaction R00036 (113298034, 113302946, 113310933, 113325389), as in step 4 of module M00121.
(4) Porphobilinogen <=> Hydroxymethylbilane. Reaction R00084 (113280224, 113290029), as in step 5 of module M00121.
(5) Hydroxymethylbilane <=> Uroporphyrinogen III. Reaction R03165 (113289472, 113297294, 113297302), as in step 6 of module M00121.
(6) Uroporphyrinogen III <=> Precorrin 2. 2 S-Adenosyl-L-methionine + Uroporphyrinogen III <=> 2 S-Adenosyl-L-homocysteine + Precorrin 2 (R03194, EC 2.1.1.107). Catalysed by uroporphyrin-III C-methyltransferase: 113287441, 113309163.
(7) Precorrin 2 <=> Sirohydrochlorin. Reaction R03947. No gene is listed for this step.
(8) Sirohydrochlorin <=> Siroheme. Siroheme + 2 H+ <=> Fe2+ + Sirohydrochlorin (R02864, EC 4.99.1.4). Catalysed by sirohydrochlorin ferrochelatase: 113300115, 113317878.

Adenine ribonucleotide degradation, AMP => Urate (module M00958, partly present):
(1) AMP <=> IMP. AMP + H2O <=> IMP + Ammonia (R00181, EC 3.5.4.6). Catalysed by AMP deaminase: 113310273, 113318644, 113321805, 113331411.
(2) IMP <=> Inosine. IMP + H2O <=> Inosine + Orthophosphate (R01126, EC 3.1.3.5). Catalysed by 5'-nucleotidase: 113320210; 5'/3'-nucleotidase: 113295615, 113318309, 113333299.
(3) From the substrate of step 1: AMP <=> Adenosine. AMP + H2O <=> Adenosine + Orthophosphate (R00183, EC 3.1.3.5). Catalysed by 5'-nucleotidase: 113320210; 5'/3'-nucleotidase: 113295615, 113318309, 113333299.
(4) Adenosine <=> Inosine. Reaction R01560. No gene is listed for this step.
(5) Inosine <=> Hypoxanthine. Reaction R01863. No gene is listed for this step.
(6) Hypoxanthine <=> Xanthine. Hypoxanthine + NAD+ + H2O <=> Xanthine + NADH + H+ (R01768, EC 1.17.1.4). Catalysed by xanthine dehydrogenase/oxidase: 113320865, 113321339. Alternatively: Hypoxanthine + Oxygen + H2O <=> Xanthine + Hydrogen peroxide (R01769, EC 1.17.3.2). Catalysed by xanthine dehydrogenase/oxidase: 113320865, 113321339.
(7) Xanthine <=> Urate. Xanthine + NAD+ + H2O <=> Urate + NADH + H+ (R02103, EC 1.17.1.4). Catalysed by xanthine dehydrogenase/oxidase: 113320865, 113321339. Alternatively: Xanthine + H2O + Oxygen <=> Urate + Hydrogen peroxide (R02107, EC 1.17.3.2). Catalysed by xanthine dehydrogenase/oxidase: 113320865, 113321339.

Ubiquinone biosynthesis, eukaryotes, 4-hydroxybenzoate + polyprenyl-PP => ubiquinone (module M00128, partly present):
(1) 4-Hydroxybenzoate + all-trans-Polyprenyl diphosphate <=> 4-Hydroxy-3-polyprenylbenzoate. all-trans-Polyprenyl diphosphate + 4-Hydroxybenzoate <=> 4-Hydroxy-3-polyprenylbenzoate + Diphosphate (R05000, EC 2.5.1.39). Catalysed by 4-hydroxybenzoate polyprenyltransferase: 113321198, 113359601.
(2) 4-Hydroxy-3-polyprenylbenzoate <=> 3,4-Dihydroxy-5-polyprenylbenzoate. 4-Hydroxy-3-polyprenylbenzoate + 2 Reduced [2Fe-2S] ferredoxin + Oxygen + 2 H+ <=> 3,4-Dihydroxy-5-polyprenylbenzoate + 2 Oxidized [2Fe-2S] ferredoxin + H2O (R08770, EC 1.14.15.45). Catalysed by 4-hydroxy-3-polyprenylbenzoate 5-hydroxylase / 2-methoxy-6-polyprenylphenol 4-hydroxylase: 113283055, 113296811.
(3) 3,4-Dihydroxy-5-polyprenylbenzoate <=> 3-Methoxy-4-hydroxy-5-polyprenylbenzoate. 3,4-Dihydroxy-5-polyprenylbenzoate + S-Adenosyl-L-methionine <=> 3-Methoxy-4-hydroxy-5-polyprenylbenzoate + S-Adenosyl-L-homocysteine (R08771, EC 2.1.1.114). Catalysed by polyprenyldihydroxybenzoate methyltransferase / 3-demethylubiquinol 3-O-methyltransferase: 113287462, 113309652.
(4) 3-Methoxy-4-hydroxy-5-polyprenylbenzoate <=> 2-Polyprenyl-6-methoxyphenol. 3-Methoxy-4-hydroxy-5-polyprenylbenzoate <=> 2-Polyprenyl-6-methoxyphenol + CO2 (R08772, EC 4.1.1.130). Catalysed by 4-hydroxy-3-methoxy-5-polyprenylbenzoate decarboxylase: 113276028, 113281575, 113317125.
(5) 2-Polyprenyl-6-methoxyphenol <=> 2-Methoxy-6-all-trans-polyprenyl-1,4-benzoquinol. 2-Polyprenyl-6-methoxyphenol + 2 Reduced [2Fe-2S] ferredoxin + Oxygen + 2 H+ <=> 2-Methoxy-6-all-trans-polyprenyl-1,4-benzoquinol + 2 Oxidized [2Fe-2S] ferredoxin + H2O (R13426, EC 1.14.15.46). Catalysed by 4-hydroxy-3-polyprenylbenzoate 5-hydroxylase / 2-methoxy-6-polyprenylphenol 4-hydroxylase: 113283055, 113296811.
(6) 2-Methoxy-6-all-trans-polyprenyl-1,4-benzoquinol <=> 5-Methoxy-2-methyl-3-(all-trans-polyprenyl)benzene-1,4-diol. S-Adenosyl-L-methionine + 2-Methoxy-6-all-trans-polyprenyl-1,4-benzoquinol <=> S-Adenosyl-L-homocysteine + 5-Methoxy-2-methyl-3-(all-trans-polyprenyl)benzene-1,4-diol (R09737, EC 2.1.1.201). Catalysed by 2-methoxy-6-polyprenyl-1,4-benzoquinol methylase: 113283031, 113287066.
(7) 5-Methoxy-2-methyl-3-(all-trans-polyprenyl)benzene-1,4-diol => 2-Polyprenyl-3-methyl-6-methoxy-1,4-benzoquinone. Reaction R13456. No gene is listed for this step.
(8) 2-Polyprenyl-3-methyl-6-methoxy-1,4-benzoquinone <=> 2-Polyprenyl-3-methyl-5-hydroxy-6-methoxy-1,4-benzoquinone. Reaction R13408. No gene is listed for this step.
(9) 2-Polyprenyl-3-methyl-5-hydroxy-6-methoxy-1,4-benzoquinone <=> Ubiquinone. 2-Polyprenyl-3-methyl-5-hydroxy-6-methoxy-1,4-benzoquinone + S-Adenosyl-L-methionine <=> Ubiquinone + S-Adenosyl-L-homocysteine (R08781, EC 2.1.1.64). Catalysed by polyprenyldihydroxybenzoate methyltransferase / 3-demethylubiquinol 3-O-methyltransferase: 113287462, 113309652.

Malonate semialdehyde pathway, propanoyl-CoA => acetyl-CoA (module M00013, partly present):
(1) Propanoyl-CoA <=> Propenoyl-CoA. Propanoyl-CoA + Oxygen <=> Propenoyl-CoA + Hydrogen peroxide (R12356, EC 1.3.3.6). Catalysed by acyl-CoA oxidase: 113287524, 113297194, 113302480, 113307828, 113313236, 113322788, 113331944, 113347505.
(2) Propenoyl-CoA <=> 3-Hydroxypropionyl-CoA. 3-Hydroxypropionyl-CoA <=> Propenoyl-CoA + H2O (R03045, EC 4.2.1.17). Catalysed by enoyl-CoA hydratase: 113299569.
(3) 3-Hydroxypropionyl-CoA <=> 3-Hydroxypropanoate. 3-Hydroxypropanoate + CoA <=> 3-Hydroxypropionyl-CoA + H2O (R03158, EC 3.1.2.4). Catalysed by 3-hydroxyisobutyryl-CoA hydrolase: 113273357, 113282675, 113287355, 113292758, 113297369, 113299750, 113302446, 113303586, 113318381, 113330170, 113338053, 113339025, 113348262, 113348317, 113353906, 113355946.
(4) 3-Hydroxypropanoate <=> 3-Oxopropanoate. 3-Hydroxypropanoate + NAD+ <=> 3-Oxopropanoate + NADH + H+ (R01608, EC 1.1.1.59). Catalysed by 3-hydroxyisobutyrate/3-hydroxypropionate dehydrogenase: 113278796, 113290220.
(5) 3-Oxopropanoate <=> Acetyl-CoA. 3-Oxopropanoate + CoA + NAD+ <=> Acetyl-CoA + CO2 + NADH + H+ (R00705, EC 1.2.1.18, 1.2.1.27). Catalysed by malonate-semialdehyde dehydrogenase (acetylating) / methylmalonate-semialdehyde dehydrogenase: 113349691, 113360054. Alternatively: 3-Oxopropanoate + CoA + NADP+ <=> Acetyl-CoA + CO2 + NADPH + H+ (R00706, EC 1.2.1.18). Catalysed by malonate-semialdehyde dehydrogenase (acetylating) / methylmalonate-semialdehyde dehydrogenase: 113349691, 113360054.

Purine degradation, xanthine => urea (module M00546, partly present):
(1) Xanthine <=> Urate. Reaction R02103 (113320865, 113321339), as in step 7 of module M00958. Alternatively: Reaction R02107 (113320865, 113321339), as in step 7 of module M00958.
(2) Urate <=> 5-Hydroxyisourate. Urate + Oxygen + H2O <=> 5-Hydroxyisourate + Hydrogen peroxide (R02106, EC 1.7.3.3). Catalysed by urate oxidase: 113313717, 113323856.
(3) 5-Hydroxyisourate <=> 5-Hydroxy-2-oxo-4-ureido-2,5-dihydro-1H-imidazole-5-carboxylate. 5-Hydroxyisourate + H2O <=> 5-Hydroxy-2-oxo-4-ureido-2,5-dihydro-1H-imidazole-5-carboxylate (R06601, EC 3.5.2.17). Catalysed by 5-hydroxyisourate hydrolase / 2-oxo-4-hydroxy-4-carboxy-5-ureidoimidazoline decarboxylase: 113297371, 113302041.
(4) 5-Hydroxy-2-oxo-4-ureido-2,5-dihydro-1H-imidazole-5-carboxylate <=> (S)-Allantoin. 5-Hydroxy-2-oxo-4-ureido-2,5-dihydro-1H-imidazole-5-carboxylate <=> (S)-Allantoin + CO2 (R06604, EC 4.1.1.97). Catalysed by 5-hydroxyisourate hydrolase / 2-oxo-4-hydroxy-4-carboxy-5-ureidoimidazoline decarboxylase: 113297371, 113302041.
(5) (S)-Allantoin <=> Allantoate. (S)-Allantoin + H2O <=> Allantoate (R02425, EC 3.5.2.5). Catalysed by allantoinase: 113306645.
(6) Allantoate <=> Urea. Reaction R02422. No gene is listed for this step.

Ornithine-ammonia cycle (module M00978, partly present):
(1) Ammonia <=> L-Glutamine. ATP + L-Glutamate + Ammonia <=> ADP + Orthophosphate + L-Glutamine (R00253, EC 6.3.1.2). Catalysed by glutamine synthetase: 113275336, 113282526, 113299550, 113303336, 113310554, 113317948, 113336696, 113350154, 113357290.
(2) L-Glutamine <=> Carbamoyl phosphate. 2 ATP + L-Glutamine + HCO3- + H2O <=> 2 ADP + Orthophosphate + L-Glutamate + Carbamoyl phosphate (R00575, EC 6.3.5.5). Catalysed by carbamoyl-phosphate synthase large subunit: 113304378; carbamoyl-phosphate synthase small subunit: 113284020, 113299348, 113315818, 113358614.
(3) Carbamoyl phosphate <=> L-Citrulline. Reaction R01398 (113300230, 113336646, 113343106, 113348501), as in step 1 of module M00844.
(4) L-Citrulline <=> N-(L-Arginino)succinate. Reaction R01954 (113275050, 113304656), as in step 2 of module M00844.
(5) N-(L-Arginino)succinate <=> L-Arginine. Reaction R01086 (113318685, 113349722, 113357605), as in step 3 of module M00844.
(6) L-Arginine <=> CO2 + Ammonia. Reaction R13308. No gene is listed for this step.

Ascorbate biosynthesis, animals, glucose-1P => ascorbate (module M00129, partly present):
(1) D-Glucose 1-phosphate <=> UDP-glucose. Reaction R00289 (113298328, 113303175, 113291734, 113326815, 113332494, 113358220, 113284203, 113355430), as in step 1 of module M00854.
(2) UDP-glucose <=> UDP-glucuronate. Reaction R00286 (113275836, 113280215, 113281781, 113290028, 113300198, 113343078), as in step 1 of module M00997.
(3) UDP-glucuronate <=> beta-D-Glucuronoside. Reaction R01383. No gene is listed for this step.
(4) beta-D-Glucuronoside <=> D-Glucuronate. Reaction R01478. No gene is listed for this step.
(5) D-Glucuronate <=> L-Gulonate. L-Gulonate + NADP+ <=> D-Glucuronate + NADPH + H+ (R01481, EC 1.1.1.2). Catalysed by alcohol dehydrogenase (NADP+): 113298276, 113303246, 113310344, 113310979, 113320822, 113323519.
(6) L-Gulonate <=> L-Gulono-1,4-lactone. Reaction R02933. No gene is listed for this step.
(7) L-Gulono-1,4-lactone => Ascorbate. L-Gulono-1,4-lactone + Oxygen <=> L-xylo-Hexulonolactone + Hydrogen peroxide (R03184, EC 1.1.3.8). Catalysed by L-gulonolactone oxidase: 113298738, 113313591, 113327844, 113340946, 113342608, 113348225, 113348226, 113349135, 113352362, 113357463, 113361107. Then: Ascorbate <=> L-xylo-Hexulonolactone (R00647). Non-enzymatic. Alternatively: L-Gulono-1,4-lactone + Oxygen <=> Ascorbate + Hydrogen peroxide (R10053, EC 1.1.3.8). Catalysed by L-gulonolactone oxidase: 113298738, 113313591, 113327844, 113340946, 113342608, 113348225, 113348226, 113349135, 113352362, 113357463, 113361107.

Pantothenate biosynthesis, valine/L-aspartate => pantothenate (module M00119, partly present):
(1) L-Valine <=> 3-Methyl-2-oxobutanoic acid. Reaction R01214 (113283407, 113285924, 113286720, 113356601), as in step 5 of module M00019.
(2) 3-Methyl-2-oxobutanoic acid <=> 2-Dehydropantoate. 5,10-Methylenetetrahydrofolate + 3-Methyl-2-oxobutanoic acid + H2O <=> Tetrahydrofolate + 2-Dehydropantoate (R01226, EC 2.1.2.11). Catalysed by 3-methyl-2-oxobutanoate hydroxymethyltransferase: 113299226, 113358384.
(3) 2-Dehydropantoate <=> (R)-Pantoate. Reaction R02472. No gene is listed for this step.
(4) New starting compound: L-Aspartate <=> beta-Alanine. L-Aspartate <=> beta-Alanine + CO2 (R00489, EC 4.1.1.15). Catalysed by glutamate decarboxylase: 113277470, 113296491, 113296516, 113298332, 113298338, 113303166, 113316969, 113319270, 113319520, 113336305, 113341820, 113356073.
(5) (R)-Pantoate + beta-Alanine <=> Pantothenate. ATP + (R)-Pantoate + beta-Alanine <=> AMP + Diphosphate + Pantothenate (R02473, EC 6.3.2.1). Catalysed by pantoate--beta-alanine ligase: 113275922, 113281696.

beta-Oxidation, peroxisome, VLCFA (module M00861, partly present):
(1) (6Z,9Z,12Z,15Z,18Z,21Z)-Tetracosahexaenoyl-CoA => (2E,6Z,9Z,12Z,15Z,18Z,21Z)-Tetracosaheptaenoyl-CoA. (6Z,9Z,12Z,15Z,18Z,21Z)-Tetracosahexaenoyl-CoA + Oxygen <=> (2E,6Z,9Z,12Z,15Z,18Z,21Z)-Tetracosaheptaenoyl-CoA + Hydrogen peroxide (R07934, EC 1.3.3.6). Catalysed by acyl-CoA oxidase: 113287524, 113297194, 113302480, 113307828, 113313236, 113322788, 113331944, 113347505.
(2) (2E,6Z,9Z,12Z,15Z,18Z,21Z)-Tetracosaheptaenoyl-CoA => (3R,6Z,9Z,12Z,15Z,18Z,21Z)-3-Hydroxytetracosahexaenoyl-CoA. Reaction R07935. No gene is listed for this step.
(3) (3R,6Z,9Z,12Z,15Z,18Z,21Z)-3-Hydroxytetracosahexaenoyl-CoA => (6Z,9Z,12Z,15Z,18Z,21Z)-3-Oxotetracosahexaenoyl-CoA. Reaction R07936. No gene is listed for this step.
(4) (6Z,9Z,12Z,15Z,18Z,21Z)-3-Oxotetracosahexaenoyl-CoA => (4Z,7Z,10Z,13Z,16Z,19Z)-Docosahexaenoyl-CoA. (4Z,7Z,10Z,13Z,16Z,19Z)-Docosahexaenoyl-CoA + Acetyl-CoA <=> CoA + (6Z,9Z,12Z,15Z,18Z,21Z)-3-Oxotetracosahexaenoyl-CoA (R07937, EC 2.3.1.16). Catalysed by acetyl-CoA acyltransferase 1: 113318051, 113331449.
(5) New starting compound: (6Z,9Z,12Z,15Z,18Z)-Tetracosapentaenoyl-CoA => (2E,6Z,9Z,12Z,15Z,18Z)-Tetracosahexaenoyl-CoA. (6Z,9Z,12Z,15Z,18Z)-Tetracosapentaenoyl-CoA + Oxygen <=> (2E,6Z,9Z,12Z,15Z,18Z)-Tetracosahexaenoyl-CoA + Hydrogen peroxide (R07950, EC 1.3.3.6). Catalysed by acyl-CoA oxidase: 113287524, 113297194, 113302480, 113307828, 113313236, 113322788, 113331944, 113347505.
(6) (2E,6Z,9Z,12Z,15Z,18Z)-Tetracosahexaenoyl-CoA => (3R,6Z,9Z,12Z,15Z,18Z)-3-Hydroxytetracosapentaenoyl-CoA. Reaction R07951. No gene is listed for this step.
(7) (3R,6Z,9Z,12Z,15Z,18Z)-3-Hydroxytetracosapentaenoyl-CoA => (6Z,9Z,12Z,15Z,18Z)-3-Oxotetracosapentaenoyl-CoA. Reaction R07952. No gene is listed for this step.
(8) (6Z,9Z,12Z,15Z,18Z)-3-Oxotetracosapentaenoyl-CoA => (4Z,7Z,10Z,13Z,16Z)-Docosapentaenoyl-CoA. (4Z,7Z,10Z,13Z,16Z)-Docosapentaenoyl-CoA + Acetyl-CoA <=> CoA + (6Z,9Z,12Z,15Z,18Z)-3-Oxotetracosapentaenoyl-CoA (R07953, EC 2.3.1.16). Catalysed by acetyl-CoA acyltransferase 1: 113318051, 113331449.

Mugineic acid biosynthesis, methionine => 3-epihydroxymugineic acid (module M00953, partly present):
(1) L-Methionine <=> S-Adenosyl-L-methionine. Reaction R00177 (113298671, 113304689, 113307622, 113309574, 113319259, 113333296, 113334825, 113338826, 113343384, 113346988), as in step 1 of module M00034.
(2) S-Adenosyl-L-methionine <=> Nicotianamine. 3 S-Adenosyl-L-methionine <=> 3 5'-Methylthioadenosine + Nicotianamine (R00075, EC 2.5.1.43). Catalysed by nicotianamine synthase: 113286440, 113286441, 113291814, 113301249, 113306976, 113326007, 113332641, 113333378, 113334895, 113348128, 113348893, 113352648, 113352966, 113352967, 113352968, 113353597, 113353598, 113353600, 113353604, 113354002, 113354003, 113358139, 113359469, 113361277.
(3) Nicotianamine <=> 3''-Deamino-3''-oxonicotianamine. Reaction R07277. No gene is listed for this step.
(4) 3''-Deamino-3''-oxonicotianamine <=> 2'-Deoxymugineic acid. 2'-Deoxymugineic acid + NAD+ <=> 3''-Deamino-3''-oxonicotianamine + NADH + H+ (R07141, EC 1.1.1.285). Catalysed by 3''-deamino-3''-oxonicotianamine reductase: 113275061, 113276334, 113276337, 113304896, 113317426, 113318312, 113318465, 113318634, 113339344, 113342833, 113342867, 113343629, 113343710, 113347688, 113348124, 113353970. Alternatively: 2'-Deoxymugineic acid + NADP+ <=> 3''-Deamino-3''-oxonicotianamine + NADPH + H+ (R07142, EC 1.1.1.285). Catalysed by 3''-deamino-3''-oxonicotianamine reductase: 113275061, 113276334, 113276337, 113304896, 113317426, 113318312, 113318465, 113318634, 113339344, 113342833, 113342867, 113343629, 113343710, 113347688, 113348124, 113353970.
(5) 2'-Deoxymugineic acid <=> Mugineic acid. Reaction R07185. No gene is listed for this step.
(6) Mugineic acid <=> 3-Epihydroxymugineic acid. Reaction R07186. No gene is listed for this step.
